One subsystem of filtered-Reactions.tbl (DriesClose/Validation-PaRMMoSaHN), a genome-scale metabolic model of an organism or community that the file does not name: 8 reactions and 3 genes.

1. acetyl-CoA:oxaloacetate C-acetyltransferase (thioester-hydrolysing), EC 2.3.3.3, 2.3.3.16, 2.3.3.1, 4.1.3.7
   H2O + Acetyl-CoA + Oxaloacetate → H+ + CoA + Citrate  (cytosol)
   Genes: OCPOBL_08480
   KEGG R00351; MetaNetX MNXR96920

2. citrate hydroxymutase, EC 4.2.1.3, 4.2.1.4
   Citrate ⇌ Isocitrate  (cytosol)
   Genes: OCPOBL_09740 or OCPOBL_16570
   KEGG R01324; MetaNetX MNXR95384

3. isocitrate hydro-lyase (cis-aconitate-forming), EC 4.2.1.3, 4.2.1.4
   Isocitrate ⇌ H2O + cis-Aconitate  (cytosol)
   Genes: OCPOBL_09740 or OCPOBL_16570
   KEGG R01900; MetaNetX MNXR95387

4. citrate hydro-lyase (cis-aconitate-forming), EC 4.2.1.3, 4.2.1.4
   Citrate ⇌ H2O + cis-Aconitate  (cytosol)
   Genes: OCPOBL_09740 or OCPOBL_16570
   KEGG R01325; MetaNetX MNXR95386

5. isocitrate hydro-lyase (cis-aconitate-forming), EC 4.2.1.3, 4.2.1.4
   D-threo-Isocitric acid ⇌ H2O + cis-Aconitate  (cytosol)
   Genes: OCPOBL_09740 or OCPOBL_16570

6. isocitrate hydro-lyase (cis-aconitate-forming), EC 4.2.1.3, 4.2.1.4
   D-erythro-Isocitric acid ⇌ H2O + cis-Aconitate  (cytosol)
   Genes: OCPOBL_09740 or OCPOBL_16570

7. citrate hydroxymutase, EC 4.2.1.3, 4.2.1.4
   Citrate ⇌ D-threo-Isocitric acid  (cytosol)
   Genes: OCPOBL_09740 or OCPOBL_16570

8. citrate hydroxymutase, EC 4.2.1.3, 4.2.1.4
   Citrate ⇌ D-erythro-Isocitric acid  (cytosol)
   Genes: OCPOBL_09740 or OCPOBL_16570

Genes: OCPOBL_08480, OCPOBL_09740, OCPOBL_16570

Subsystem: glyoxylate cycle